One subsystem of SGB_021 (petemeng/metagenomics-best-practices), a genome-scale metabolic model of an organism or community that the file does not name: 42 reactions and 6 genes.

reaction | equation | compartment | EC | gene rule | PMID
2,5-dioxopentanoate:NADP+ 5-oxidoreductase | H2O + NADP + 2,5-Dioxopentanoate <=> 2 H+ + NADPH + 2-Oxoglutarate | cytosol | 1.2.1.3 | SGB_021__k141_1197_15 or SGB_021__k141_40548_2 or SGB_021__k141_45155_50 or SGB_021__k141_52083_7 | -
Acetaldehyde:NAD+ oxidoreductase | H2O + NAD + Acetaldehyde => 2 H+ + NADH + Acetate | cytosol | 1.2.1.3 | SGB_021__k141_1197_15 or SGB_021__k141_40548_2 or SGB_021__k141_45155_50 | -
3-aminopropanal:NAD+ oxidoreductase | 2 H+ + NADH + beta-Alanine <=> H2O + NAD + 3-Aminopropanal | cytosol | 1.2.1.3 | SGB_021__k141_1197_15 or SGB_021__k141_40548_2 or SGB_021__k141_45155_50 | -
D-Glyceraldehyde:NAD+ oxidoreductase | H2O + NAD + D-Glyceraldehyde => 2 H+ + NADH + Glycerate | cytosol | 1.2.1.3 | SGB_021__k141_1197_15 or SGB_021__k141_40548_2 or SGB_021__k141_45155_50 | -
4-Aminobutyraldehyde:NAD+ oxidoreductase | H2O + NADP + 4-Aminobutanal => 2 H+ + NADPH + GABA | cytosol | 1.2.1.3 | SGB_021__k141_1197_15 or SGB_021__k141_40548_2 or SGB_021__k141_45155_50 | -
Tryptamine:oxygen oxidoreductase(deaminating)(flavin-containing) | H2O + O2 + Tryptamine => H2O2 + NH3 + Indoleacetaldehyde | cytosol | 1.4.3.4 | SGB_021__k141_45756_6 | -
Indole-3-acetaldehyde:NAD+ oxidoreductase | H2O + NAD + Indoleacetaldehyde <=> 2 H+ + NADH + Indoleacetate | cytosol | 1.2.1.3 | SGB_021__k141_1197_15 or SGB_021__k141_40548_2 or SGB_021__k141_45155_50 | -
Tyramine:oxygen oxidoreductase(deaminating)(flavin-containing) | H2O + O2 + Tyramine => H2O2 + NH3 + 4-Hydroxyphenylacetaldehyde | cytosol | 1.4.3.4 | SGB_021__k141_45756_6 | -
4-Hydroxyphenylacetaldehyde:NAD+ oxidoreductase | H2O + NAD + 4-Hydroxyphenylacetaldehyde <=> 2 H+ + NADH + 4-Hydroxyphenylacetate | cytosol | 1.2.1.29 | SGB_021__k141_1197_15 or SGB_021__k141_40548_2 or SGB_021__k141_45155_50 | -
Aminoacetone:oxygen oxidoreductase(deaminating)(flavin-containing) | H2O + O2 + Aminoacetone => H2O2 + NH3 + 2-Oxopropanal | cytosol | 1.4.3.4 | SGB_021__k141_45756_6 | -
4-[(1R)-2-Amino-1-hydroxyethyl]-1,2-benzenediol:oxygen oxidoreductase(deaminating)(flavin-containing) | H2O + O2 + Arterenol => H2O2 + NH3 + 3,4-Dihydroxymandelaldehyde | cytosol | 1.4.3.4 | SGB_021__k141_45756_6 | -
3,4-Dihydroxymandelaldehyde:NAD+ oxidoreductase | H2O + NAD + 3,4-Dihydroxymandelaldehyde <=> 2 H+ + NADH + Dihydroxymandelic acid | cytosol | 1.2.1.3 | SGB_021__k141_1197_15 or SGB_021__k141_40548_2 or SGB_021__k141_45155_50 | -
4-aminobutanal:NAD+ 1-oxidoreductase | H2O + NAD + 4-Aminobutanal => 2 H+ + NADH + GABA | cytosol | 1.2.1.3 | SGB_021__k141_1197_15 or SGB_021__k141_40548_2 or SGB_021__k141_45155_50 | -
Phenethylamine:oxygen oxidoreductase (deaminating) | H2O + O2 + Phenethylamine => H2O2 + NH3 + alpha-Tolualdehyde | cytosol | 1.4.3.4 | SGB_021__k141_45756_6 | -
5-Hydroxytryptamine:oxygen oxidoreductase(deaminating)(flavin-containing) | H2O + O2 + Serotonin => H2O2 + NH3 + 5-Hydroxyindoleacetaldehyde | cytosol | 1.4.3.4 | SGB_021__k141_45756_6 | -
5-Hydroxyindoleacetaldehyde:NAD+ oxidoreductase | H2O + NAD + 5-Hydroxyindoleacetaldehyde <=> 2 H+ + NADH + 5-Hydroxyindoleacetate | cytosol | 1.2.1.3 | SGB_021__k141_1197_15 or SGB_021__k141_40548_2 or SGB_021__k141_45155_50 | -
4-[(1R)-1-Hydroxy-2-(methylamino)ethyl]-1,2-benzenediol:oxygen oxidoreductase(deaminating)(flavin-containing) | H2O + O2 + L-Adrenaline => H2O2 + 3,4-Dihydroxymandelaldehyde + Methanamine | cytosol | 1.4.3.4 | SGB_021__k141_45756_6 | -
2-Propyn-1-al:NAD+ oxidoreductase | H2O + NAD + 2-Propyn-1-al <=> 2 H+ + NADH + Propynoate | cytosol | 1.2.1.3 | SGB_021__k141_1197_15 or SGB_021__k141_40548_2 or SGB_021__k141_45155_50 | -
D-Glucuronolactone:NAD+ oxidoreductase | 2 H2O + NAD + Glucurone => 3 H+ + NADH + D-Glucarate | cytosol | 1.2.1.3 | SGB_021__k141_1197_15 or SGB_021__k141_40548_2 or SGB_021__k141_45155_50 | -
4-Trimethylammoniobutanal:NAD+ 1-oxidoreductase | H2O + NAD + 4-Trimethylammoniobutanal <=> 2 H+ + NADH + gamma-butyrobetaine | cytosol | 1.2.1.3 | SGB_021__k141_1197_15 or SGB_021__k141_40548_2 or SGB_021__k141_45155_50 | -
(S)-Methylmalonate semialdehyde:NAD+ oxidoreductase | H2O + NAD + 3-Oxo-2-methylpropanoate <=> 2 H+ + NADH + Methylmalonate | cytosol | 1.2.1.3 | SGB_021__k141_1197_15 or SGB_021__k141_40548_2 or SGB_021__k141_45155_50 | -
N-Acetylputrescine:oxygen oxidoreductase(deaminating)(flavin-containing) | H2O + O2 + N-Acetylputrescine => H2O2 + NH3 + N4-Acetylaminobutanal | cytosol | 1.4.3.4 | SGB_021__k141_45756_6 | -
N4-Acetylaminobutanal:NAD+ oxidoreductase | H2O + NAD + N4-Acetylaminobutanal <=> 2 H+ + NADH + 4-Acetamidobutanoate | cytosol | 1.2.1.3 | SGB_021__k141_1197_15 or SGB_021__k141_40548_2 or SGB_021__k141_45155_50 | -
Imidazole acetaldehyde:NAD+ oxidoreductase | H2O + NAD + Imidazole acetaldehyde <=> 2 H+ + NADH + 4-Imidazoleacetate | cytosol | 1.2.1.3 | SGB_021__k141_1197_15 or SGB_021__k141_40548_2 or SGB_021__k141_45155_50 | -
4-(2-Aminoethyl)-1,2-benzenediol:oxygen oxidoreductase(deaminating)(flavin-containing) | H2O + O2 + Dopamine => H2O2 + NH3 + Protocatechuatealdehyde | cytosol | 1.4.3.4 | SGB_021__k141_45756_6 | -
3,4-Dihydroxyphenylacetaldehyde:NAD+ oxidoreductase | H2O + NAD + Protocatechuatealdehyde <=> 2 H+ + NADH + Homoprotocatechuate | cytosol | 1.2.1.3 | SGB_021__k141_1197_15 or SGB_021__k141_40548_2 or SGB_021__k141_45155_50 | -
3alpha,7alpha-Dihydroxy-5beta-cholestan-26-al:NAD+ oxidoreductase | H2O + NAD + 3alpha,7alpha-Dihydroxy-5beta-cholestan-26-al <=> 2 H+ + NADH + 3alpha,7alpha-Dihydroxy-5beta-cholestanate | cytosol | 1.2.1.3 | SGB_021__k141_1197_15 or SGB_021__k141_40548_2 or SGB_021__k141_45155_50 | -
N-Methylhistamine:oxygen oxidoreductase (deaminating) (copper-containing) | H2O + O2 + 3-Methylhistamine => H2O2 + NH3 + Methylimidazoleacetaldehyde | cytosol | 1.4.3.4 | SGB_021__k141_45756_6 | -
3-Methoxytyramine:oxygen oxidoreductase (deaminating) (copper-containing) | H2O + O2 + 3-Methoxytyramine => H2O2 + NH3 + 3-Methoxy-4-hydroxyphenylacetaldehyde | cytosol | 1.4.3.4 | SGB_021__k141_45756_6 | -
L-Normetanephrine:oxygen oxidoreductase (deaminating) (copper-containing) | H2O + O2 + L-Normetanephrine => H2O2 + NH3 + 3-Methoxy-4-hydroxyphenylglycolaldehyde | cytosol | 1.4.3.4 | SGB_021__k141_45756_6 | -
3-Methoxy-4-hydroxyphenylglycolaldehyde:NAD+ oxidoreductase | H2O + NAD + 3-Methoxy-4-hydroxyphenylglycolaldehyde <=> 2 H+ + NADH + Vanillylmandelic acid | cytosol | 1.2.1.3 | SGB_021__k141_1197_15 or SGB_021__k141_40548_2 or SGB_021__k141_45155_50 | -
L-Metanephrine:oxygen oxidoreductase (deaminating) (flavin-containing) | H2O + O2 + L-Metanephrine => H2O2 + Methanamine + 3-Methoxy-4-hydroxyphenylglycolaldehyde | cytosol | 1.4.3.4 | SGB_021__k141_45756_6 | -
3-Hydroxykynurenamine:oxygen oxidoreductase(deaminating)(flavin-containing) | O2 + 3-Hydroxykynurenamine => H2O2 + NH3 + Quinoline-4,8-diol | cytosol | 1.4.3.4 | SGB_021__k141_45756_6 | -
5-Hydroxykynurenamine:oxygen oxidoreductase(deaminating)(flavin-containing) | O2 + 5-Hydroxykynurenamine => H2O2 + NH3 + Quinoline-4,6-diol | cytosol | 1.4.3.4 | SGB_021__k141_45756_6 | -
Chloroacetaldehyde:NAD+ oxidoreductase | H2O + NAD + 2-Chloroethanal <=> 2 H+ + NADH + Chloroacetic acid | cytosol | 1.2.1.3 | SGB_021__k141_1197_15 or SGB_021__k141_37564_3 or SGB_021__k141_40548_2 or SGB_021__k141_45155_50 or SGB_021__k141_52083_7 | -
Aldehyde:NAD+ oxidoreductase | H2O + NAD + Perillaldehyde <=> 2 H+ + NADH + Perillic acid | cytosol | 1.2.1.3 | SGB_021__k141_1197_15 or SGB_021__k141_40548_2 or SGB_021__k141_45155_50 | -
1-octanal dehydrogenase (NAD+) | H2O + NAD + octanal <=> 2 H+ + NADH + octanoate | cytosol | 1.2.1.3 | SGB_021__k141_1197_15 or SGB_021__k141_40548_2 or SGB_021__k141_45155_50 | -
fatty aldehyde dehydrogenase | H2O + NAD + 1-Octanal <=> 2 H+ + NADH + octanoate | cytosol | 1.2.1.3 | SGB_021__k141_1197_15 or SGB_021__k141_40548_2 or SGB_021__k141_45155_50 | -
didemethylcitalopram:oxygen oxidoreductase(deaminating)(flavin-containing) | H2O + O2 + Didemethylcitalopram => H2O2 + NH3 + Citalopram aldehyde | cytosol | 1.4.3.4 | SGB_021__k141_45756_6 | -
Citalopram:oxygen oxidoreductase(deaminating)(flavin-containing) | H2O + O2 + Citalopram => H2O2 + Citalopram aldehyde + (CH3)2NH | cytosol | 1.4.3.4 | SGB_021__k141_45756_6 | -
Demethylcitalopram:oxygen oxidoreductase(deaminating)(flavin-containing) | H2O + O2 + Demethylcitalopram => H2O2 + Methanamine + Citalopram aldehyde | cytosol | 1.4.3.4 | SGB_021__k141_45756_6 | -
3-Butyn-1-al:NAD+ oxidoreductase | H2O + NAD + 3-Butyn-1-al <=> 2 H+ + NADH + 3-Butynoate | cytosol | 1.2.1.3 | SGB_021__k141_1197_15 or SGB_021__k141_40548_2 or SGB_021__k141_45155_50 | -

Subsystem: aromatic biogenic amine degradation (bacteria)